AGORA2 Blautia nov ERR2221404: genome-scale metabolic model of Blautia nov ERR2221404 (version 2.01)
AGORA2 reconstructs the metabolism of human-associated microbes: drafts from KBase/ModelSEED refined with the DEMETER pipeline (Heinken et al. 2023, PMID 36658342).

The model has 1050 reactions, 983 metabolites and 740 genes. Metabolites by compartment: cytosol 867, extracellular space 116.

Subsystems (reactions, genes):
- Glycerophospholipid metabolism: 139, 21
- Transport, extracellular: 129, 140
- Exchange/demand reaction: 126, 119
- Fatty acid synthesis: 77, 4
- Cell wall biosynthesis: 53, 25
- Nucleotide interconversion: 38, 29
- Glycolysis/gluconeogenesis: 28, 27
- Vitamin B12 metabolism: 25, 16
- Valine, leucine, and isoleucine metabolism: 21, 12
- Arginine and proline metabolism: 18, 30
- Peptide metabolism: 18, 2
- Pentose phosphate pathway: 18, 31
- Pyruvate metabolism: 17, 22
- Starch and sucrose metabolism: 16, 12
- Ubiquinone and other terpenoid-quinone biosynthesis: 15, 1
- NAD metabolism: 14, 9
- Terpenoid backbone biosynthesis: 14, 9
- Aminosugar metabolism: 13, 15
- Folate metabolism: 13, 12
- Methionine and cysteine metabolism: 12, 16
- Pyrimidine synthesis: 12, 18
- Purine synthesis: 11, 10
- Glycine, serine, alanine, and threonine metabolism: 11, 13
- Histidine metabolism: 11, 11
- Purine catabolism: 10, 12
- Phenylalanine metabolism: 10, 14
- Citric acid cycle: 10, 6
- Reactions with no subsystem: 9, 17
- Pentose and glucuronate interconversions: 8, 8
- Vitamin B6 metabolism: 8, 6
- Fatty acid oxidation: 8, 4
- Urea cycle: 8, 8
- CoA synthesis: 8, 5
- Thiamine metabolism: 8, 12
- Pyrimidine catabolism: 8, 6
- Alanine and aspartate metabolism: 7, 8
- Lysine metabolism: 6, 7
- Wood-Ljungdahl Pathway: 6, 0
- Glyoxylate and dicarboxylate metabolism: 6, 8
- Galactose metabolism: 6, 9
- Heme synthesis: 5, 5
- Fructose and mannose metabolism: 5, 7
- Plant polysaccharide degradation: 5, 7
- Glutamate metabolism: 5, 10
- Propanoate metabolism: 4, 9
- Tryptophan metabolism: 4, 3
- Nucleotide salvage pathway: 4, 3
- Cholesterol metabolism: 4, 3
- Unassigned: 4, 5
- Beta-alanine metabolism: 3, 1
- Vitamin B2 metabolism: 3, 4
- Ascorbate and aldarate metabolism: 3, 2
- Inositol phosphate metabolism: 3, 1
- Tyrosine metabolism: 3, 5
- Glutathione metabolism: 2, 2
- Benzoate degradation: 2, 2
- Nucleotide sugar metabolism: 2, 2
- Lipopolysaccharide biosynthesis: 2, 2
- tRNA Charging: 2, 2
- Aminobenzoate degradation: 1, 1
- Phosphonate and phosphinate metabolism: 1, 1
- Biotin metabolism: 1, 6
- Miscellaneous: 1, 0
- Squalene and cholesterol synthesis: 1, 1
- Aminophosphonate metabolism: 1, 1
- Oxidative phosphorylation: 1, 1
- Selenoamino acid metabolism: 1, 1
- ROS detoxification: 1, 2
- Sulfur metabolism: 1, 3